Pentose and glucuronate interconversions in Bordetella bronchiseptica 253
Subsystem of Path2Models BMID000000142788, a genome-scale metabolic model of Bordetella bronchiseptica 253. It holds 4 reactions and 6 genes.
The model assigns no subsystems; reactions are grouped by the KEGG pathway of their KEGG reaction, so a group may be only a fragment of its pathway. Arrows are two-way because the pipeline did not curate directions.

1. D-Ribulose-5-phosphate 3-epimerase (MNXR4653_i), EC 5.1.3.1
   D-xylulose 5-phosphate(2-) ⇌ D-ribulose 5-phosphate(2-)  (intracellular)
   Genes: BN112_3799

2. UTP:alpha-D-glucose-1-phosphate uridylyltransferase (MNXR37123_i), EC 2.7.7.9
   H(+) + diphosphate(3-) + UDP-D-glucose(2-) ⇌ H(+) + UTP (3-) + alpha-D-glucose 1-phosphate(2-)  (intracellular)
   Genes: BN112_1923 or BN112_4412

3. UDP-glucose:NAD+ 6-oxidoreductase (MNXR24865_i), EC 1.1.1.22
   H2O + UDP-D-glucose(2-) + 2 NAD(+) ⇌ 3 H(+) + 2 NADH(2-) + UDP-alpha-D-glucuronate(3-)  (intracellular)
   Genes: BN112_3615

4. 2,5-dioxopentanoate:NADP+ 5-oxidoreductase (MNXR5727_i), EC 1.2.1.-, 1.2.1.26, 1.2.1.3
   H2O + NADP(+) + 2,5-dioxopentanoate ⇌ 2 H(+) + 2-oxoglutarate + NADPH  (intracellular)
   Genes: BN112_1893 or BN112_3460